One subsystem of Path2Models BMID000000140736, a genome-scale metabolic model of Sphingobium chlorophenolicum L-1: 59 reactions and 61 genes.
The model assigns no subsystems; reactions are grouped by the KEGG pathway of their KEGG reaction, so a group may be only a fragment of its pathway. Arrows are two-way because the pipeline did not curate directions.

- UDP + ADP ⇌ ATP + UMP(2-) in the intracellular. ATP:UMP phosphotransferase (EC 2.7.4.14, 2.7.4.22, 2.7.4.25, 2.7.4.4), encoded by Sphch_1336 or Sphch_0650 or MetaCyc_GJJA_1364_MONOMER or MetaCyc_GJJA_658_MONOMER.
- H2O + UMP(2-) ⇌ uridine + phosphate in the intracellular. Uridine 5'-monophosphate phosphohydrolase (EC 3.1.3.1, 3.1.3.2, 3.1.3.25, 3.1.3.31, 3.1.3.5, 3.1.4.16), encoded by Sphch_0243.
- H(+) + H2O + cytidine ⇌ NH4(+) + uridine in the intracellular. Cytidine aminohydrolase (EC 3.5.4.5), encoded by Sphch_0270 or MetaCyc_GJJA_270_MONOMER.
- H(+) + H2O + CTP(3-) ⇌ UTP (3-) + NH4(+) in the intracellular. CTP aminohydrolase (EC 3.5.4.13), encoded by Sphch_0269.
- 2 H(+) + CTP(3-) + ADP + phosphate ⇌ UTP (3-) + NH4(+) + ATP in the intracellular. UTP:ammonia ligase (ADP-forming) (EC 6.3.4.2), encoded by Sphch_1259.
- H(+) + H2O + dCTP(3-) ⇌ NH4(+) + dUTP(3-) in the intracellular. dCTP aminohydrolase (EC 3.5.4.13, 3.5.4.14), encoded by Sphch_0269 or MetaCyc_GJJA_269_MONOMER.
- H2O + dUTP(3-) ⇌ H(+) + diphosphate(3-) + dUMP in the intracellular. dUTP nucleotidohydrolase (EC 3.6.1.19, 3.6.1.23), encoded by Sphch_1595 or Sphch_2855 or MetaCyc_GJJA_1627_MONOMER.
- dUDP + ADP ⇌ dUMP + ATP in the intracellular. ATP:dUMP phosphotransferase (EC 2.7.4.14, 2.7.4.22, 2.7.4.25, 2.7.4.4, 2.7.4.9, 2.7.4.-), encoded by Sphch_0717.
- H(+) + dUMP + ADP ⇌ ATP + 2'-deoxyuridine in the intracellular. ATP:deoxyuridine 5'-phosphotransferase (EC 2.7.1.21, 2.7.1.76), encoded by Sphch_1250 or MetaCyc_GJJA_1276_MONOMER.
- H(+) + H2O + 2'-deoxycytidine ⇌ NH4(+) + 2'-deoxyuridine in the intracellular. Deoxycytidine aminohydrolase (EC 3.5.4.14, 3.5.4.5), encoded by Sphch_0270.
- 2'-deoxyuridine + phosphate ⇌ uracil + 2-deoxy-alpha-D-ribose 1-phosphate(2-) in the intracellular. deoxyuridine:orthophosphate 2-deoxy-D-ribosyltransferase (EC 2.4.2.1, 2.4.2.2, 2.4.2.23, 2.4.2.4), encoded by Sphch_4174 or MetaCyc_GJJA_4241_MONOMER.
- thymidine + phosphate ⇌ thymine + 2-deoxy-alpha-D-ribose 1-phosphate(2-) in the intracellular. thymidine:phosphate deoxy-alpha-D-ribosyltransferase (EC 2.4.2.2, 2.4.2.4), encoded by Sphch_4174 or MetaCyc_GJJA_4241_MONOMER.
- H(+) + H2O + cytosine ⇌ NH4(+) + uracil in the intracellular. Cytosine aminohydrolase (EC 3.5.4.1), no gene assigned.
- uridine + phosphate ⇌ uracil + alpha-D-ribose 1-phosphate(2-) in the intracellular. Uridine:phosphate alpha-D-ribosyltransferase (EC 2.4.2.2, 2.4.2.3), no gene assigned.
- uracil + 5-phosphoribosyl diphosphate ⇌ diphosphate(3-) + UMP(2-) in the intracellular. UMP:diphosphate phospho-alpha-D-ribosyltransferase (EC 2.4.2.9), no gene assigned.
- orotate + 5-phosphoribosyl diphosphate ⇌ diphosphate(3-) + orotidine 5'-phosphate(3-) in the intracellular. Orotidine-5'-phosphate:diphosphate phospho-alpha-D-ribosyl-transferase (EC 2.4.2.10), encoded by Sphch_2454 or MetaCyc_GJJA_2503_MONOMER.
- H(+) + orotidine 5'-phosphate(3-) ⇌ CO(2) + UMP(2-) in the intracellular. orotidine-5'-phosphate carboxy-lyase (UMP-forming) (EC 4.1.1.23), encoded by Sphch_0256 or MetaCyc_GJJA_256_MONOMER.
- H2O + UDP-D-glucose(2-) ⇌ 2 H(+) + UMP(2-) + alpha-D-glucose 1-phosphate(2-) in the intracellular. UDP-glucose glucophosphohydrolase (EC 3.6.1.45, 3.6.1.8, 3.6.1.9), encoded by Sphch_0709.
- H(+) + diphosphate(3-) + UMP(2-) ⇌ UTP (3-) + H2O in the intracellular. Uridine triphosphate pyrophosphohydrolase (EC 3.1.3.31, 3.1.4.1, 3.6.1.19, 3.6.1.23, 3.6.1.8, 3.6.1.9), encoded by Sphch_0709 or Sphch_2855.
- diphosphate(3-) + A 3'-phosphopolynucleotide ⇌ UTP (3-) + A 3'-phosphopolynucleotide in the intracellular. UTP:RNA uridylyltransferase (EC 2.7.7.48, 2.7.7.52, 2.7.7.6), encoded by Sphch_1872 or Sphch_2480 or Sphch_3135 or Sphch_3136.
- UDP + A 3'-phosphopolynucleotide ⇌ A 3'-phosphopolynucleotide + phosphate in the intracellular. polyribonucleotide:phosphate uridylyltransferase (EC 2.7.7.8), encoded by Sphch_1247.
- A 3'-phosphopolynucleotide + CTP(3-) ⇌ diphosphate(3-) + A 3'-phosphopolynucleotide in the intracellular. CTP:RNA cytidylyltransferase (DNA-directed) (EC 2.7.7.48, 2.7.7.6), encoded by Sphch_1872 or Sphch_2480 or Sphch_3135 or Sphch_3136.
- CDP + A 3'-phosphopolynucleotide ⇌ A 3'-phosphopolynucleotide + phosphate in the intracellular. polyribonucleotide:phosphate cytidylyltransferase (EC 2.7.7.8), encoded by Sphch_1247.
- diphosphate(3-) + DNA ⇌ dCTP(3-) + DNA in the intracellular. Deoxycytidine triphosphate:DNA deoxynucleotidyltransferase (DNA-directed) (EC 2.7.7.7), encoded by Sphch_0635 or Sphch_0716 or Sphch_0794 or Sphch_1580 or Sphch_1681 or Sphch_1759 or Sphch_2228 or Sphch_2244.
- H(+) + ATP + dCDP ⇌ dCTP(3-) + ADP in the intracellular. ATP:dCDP phosphotransferase (EC 2.7.4.6), encoded by Sphch_1579 or MetaCyc_GJJA_1611_MONOMER.
- diphosphate(3-) + DNA ⇌ dTTP(3-) + DNA in the intracellular. deoxythymidine triphosphate:DNA deoxynucleotidyltransferase (DNA-directed) (EC 2.7.7.7), encoded by Sphch_0635 or Sphch_0716 or Sphch_0794 or Sphch_1580 or Sphch_1681 or Sphch_1759 or Sphch_2228 or Sphch_2244.
- H(+) + dTDP + ATP ⇌ dTTP(3-) + ADP in the intracellular. ATP:dTDP phosphotransferase (EC 2.7.4.6), encoded by Sphch_1579 or MetaCyc_GJJA_1611_MONOMER.
- H2O + CTP(3-) ⇌ H(+) + diphosphate(3-) + CMP in the intracellular. CTP diphosphohydrolase (diphosphate-forming) (EC 3.6.1.-, 3.6.1.19, 3.6.1.8), encoded by Sphch_0709.
- H(+) + UDP + ATP ⇌ UTP (3-) + ADP in the intracellular. ATP:UDP phosphotransferase (EC 2.7.4.6), encoded by Sphch_1579.
- 2 H(+) + CTP(3-) + ADP + L-glutamate + phosphate ⇌ UTP (3-) + H2O + ATP + L-glutamine zwitterion in the intracellular. UTP:L-glutamine amido-ligase (ADP-forming) (EC 6.3.4.2), encoded by Sphch_1259 or MetaCyc_GJJA_1285_MONOMER.
- H2O + 2 ATP + L-glutamine zwitterion + bicarbonate ⇌ 2 H(+) + carbamoyl phosphate(2-) + 2 ADP + L-glutamate + phosphate in the intracellular. hydrogen-carbonate:L-glutamine amido-ligase (ADP-forming, carbamate-phosphorylating) (EC 6.3.5.5), encoded by Sphch_0540 or Sphch_0543 or Sphch_2177 or MetaCyc_GJJA_544_MONOMER.
- H(+) + N-carbamoyl-L-aspartate(2-) + phosphate ⇌ carbamoyl phosphate(2-) + L-aspartate(1-) in the intracellular. carbamoyl-phosphate:L-aspartate carbamoyltransferase (EC 2.1.3.2), encoded by Sphch_2981 or MetaCyc_GJJA_3034_MONOMER.
- H(+) + H(+) + UDP + phosphate ⇌ UTP (3-) + H2O in the intracellular. UTP phosphohydrolase (EC 3.1.3.31, 3.1.3.8, 3.6.1.15, 3.6.1.28, 3.6.1.3, 3.6.1.39, 3.6.1.5, 3.6.1.6, 3.6.1.9, 3.6.3.44, 3.6.4.1, 3.6.4.12, 3.6.4.13, 3.6.4.2, 3.6.4.8, 3.6.4.9), encoded by MetaCyc_GJJA_2908_MONOMER.
- H(+) + uridine + GTP ⇌ H(+) + GDP(2-) + UMP(2-) in the intracellular. GTP:uridine 5'-phosphotransferase (EC 2.7.1.48), no gene assigned.
- H(+) + cytidine + GTP ⇌ H(+) + GDP(2-) + CMP in the intracellular. GTP:cytidine 5'-phosphotransferase (EC 2.7.1.-, 2.7.1.48), no gene assigned.
- H(+) + ADP + UMP(2-) ⇌ uridine + ATP in the intracellular. ATP:uridine 5'-phosphotransferase (EC 2.7.1.48), no gene assigned.
- UDP + H2O ⇌ H(+) + UMP(2-) + phosphate in the intracellular. UDP phosphohydrolase (EC 3.1.3.31, 3.6.1.15, 3.6.1.22, 3.6.1.42, 3.6.1.5, 3.6.1.6, 3.6.1.9, 3.6.4.9), no gene assigned.
- (6R)-5,10-methylenetetrahydrofolate + dUMP ⇌ dTMP + dihydrofolate(2-) in the intracellular. 5,10-Methylenetetrahydrofolate:dUMP C-methyltransferase (EC 2.1.1.45), encoded by Sphch_1206 or MetaCyc_GJJA_1231_MONOMER.
- dTDP + ADP ⇌ dTMP + ATP in the intracellular. ATP:dTMP phosphotransferase (EC 2.7.4.12, 2.7.4.9), encoded by Sphch_0717 or MetaCyc_GJJA_729_MONOMER.
- H2O + dTMP ⇌ thymidine + phosphate in the intracellular. Thymidylate 5'-phosphohydrolase (EC 3.1.3.35, 3.1.3.5), encoded by Sphch_0243.
- H(+) + dTMP + ADP ⇌ ATP + thymidine in the intracellular. ATP:thymidine 5'-phosphotransferase (EC 2.7.1.21), encoded by Sphch_1250 or MetaCyc_GJJA_1276_MONOMER.
- H(+) + ATP + dUDP ⇌ dUTP(3-) + ADP in the intracellular. ATP:dUDP phosphotransferase (EC 2.7.4.6), encoded by Sphch_1579 or MetaCyc_GJJA_1611_MONOMER.
- orotate + succinate(2-) ⇌ (S)-dihydroorotate + fumarate(2-) in the intracellular. (S)-dihydroorotate:fumarate oxidoreductase (EC 1.3.98.1), encoded by Sphch_2034 or MetaCyc_GJJA_2074_MONOMER.
- H2O + (S)-dihydroorotate ⇌ H(+) + N-carbamoyl-L-aspartate(2-) in the intracellular. (S)-dihydroorotate amidohydrolase (EC 3.5.2.3), encoded by Sphch_0289 or Sphch_2983 or MetaCyc_GJJA_3036_MONOMER.
- orotate + a quinol ⇌ a quinone + (S)-dihydroorotate in the intracellular. (S)-dihydroorotate:quinone oxidoreductase (EC 1.3.5.2), encoded by Sphch_2034.
- H(+) + NADH(2-) + orotate ⇌ (S)-dihydroorotate + NAD(+) in the intracellular. (S)-dihydroorotate:NAD+ oxidoreductase (EC 1.3.1.14, 1.3.3.2, 1.3.99.11), encoded by Sphch_2034.
- H2O + CMP ⇌ cytidine + phosphate in the intracellular. Cytidine-5'-monophosphate phosphohydrolase (EC 3.1.3.1, 3.1.3.2, 3.1.3.5), encoded by Sphch_0243.
- H(+) + CMP + ADP ⇌ ATP + cytidine in the intracellular. ATP:cytidine 5'-phosphotransferase (EC 2.7.1.-, 2.7.1.48, 2.7.1.76), no gene assigned.
- H(+) + 3-oxopropanoate + NADPH ⇌ NADP(+) + 3-hydroxypropanoate in the intracellular. 3-hydroxypropionate:NADP+ oxidoreductase (EC 1.1.1.-, 1.1.1.298), encoded by Sphch_4049.
- H(+) + thioredoxin disulfide + NADPH ⇌ thioredoxin + NADP(+) in the intracellular. NADPH:oxidized-thioredoxin oxidoreductase (EC 1.6.4.5, 1.8.1.9), encoded by Sphch_1264 or MetaCyc_GJJA_1290_MONOMER.
- thioredoxin + UDP ⇌ thioredoxin disulfide + H2O + dUDP in the intracellular. 2'-Deoxyuridine 5'-diphosphate:oxidized-thioredoxin 2'-oxidoreductase (EC 1.17.4.1), encoded by Sphch_3180 or Sphch_3182 or MetaCyc_GJJA_3237_MONOMER or MetaCyc_GJJA_3239_MONOMER.
- thioredoxin + CDP ⇌ thioredoxin disulfide + H2O + dCDP in the intracellular. 2'-Deoxycytidine diphosphate:oxidized-thioredoxin 2'-oxidoreductase (EC 1.17.4.1), encoded by Sphch_3180 or Sphch_3182 or MetaCyc_GJJA_3237_MONOMER.
- dCDP + ADP ⇌ dCMP(2-) + ATP in the intracellular. ATP:dCMP phosphotransferase (EC 2.7.4.14, 2.7.4.25, 2.7.4.-), encoded by Sphch_0650 or MetaCyc_GJJA_658_MONOMER.
- H2O + dCMP(2-) ⇌ 2'-deoxycytidine + phosphate in the intracellular. 2'-Deoxycytidine 5'-monophosphate phosphohydrolase (EC 3.1.3.-, 3.1.3.5), encoded by Sphch_0243.
- H2O + dCDP ⇌ H(+) + dCMP(2-) + phosphate in the intracellular. dCDP nucleotidohydrolase (EC 3.6.1.12, 3.6.1.15, 3.6.1.19, 3.6.1.6, 3.6.1.9), encoded by Sphch_0650.
- H(+) + CDP + ATP ⇌ CTP(3-) + ADP in the intracellular. ATP:CDP phosphotransferase (EC 2.7.4.3, 2.7.4.6), encoded by Sphch_1579 or MetaCyc_GJJA_1611_MONOMER.
- H2O + CTP(3-) ⇌ H(+) + CDP + phosphate in the intracellular. CTP phosphohydrolase (EC 3.1.3.2, 3.1.3.8, 3.1.4.16, 3.1.4.37, 3.6.1.15, 3.6.1.28, 3.6.1.3, 3.6.1.5, 3.6.1.6, 3.6.1.9, 3.6.3.44, 3.6.4.1, 3.6.4.12, 3.6.4.13, 3.6.4.2, 3.6.4.8, 3.6.4.9), encoded by MetaCyc_GJJA_2908_MONOMER.
- CDP + ADP ⇌ ATP + CMP in the intracellular. ATP:CMP phosphotransferase (EC 2.7.4.14, 2.7.4.25, 2.7.4.3), encoded by Sphch_0650 or MetaCyc_GJJA_658_MONOMER.
- H2O + CDP ⇌ H(+) + CMP + phosphate in the intracellular. CDP phosphohydrolase (EC 3.1.3.2, 3.1.3.31, 3.1.4.16, 3.1.4.37, 3.6.1.15, 3.6.1.5, 3.6.1.6, 3.6.1.9, 3.6.4.9), no gene assigned.

Subsystem: Pyrimidine metabolism